Pathway: Biosynthesis of amino acids - Desulfobacca acetoxidans
KEGG pathway dao01230
Organism: Desulfobacca acetoxidans (Prokaryotes > Bacteria > Thermodesulfobacteriota > Desulfobacca)
Genes are placed on KEGG's reference pathway by orthology. The organism may not use every step.
Only part of this genome's gene assignments is listed here.
Class: Pathway map

## Valine/isoleucine biosynthesis, pyruvate => valine / 2-oxobutanoate => isoleucine (module M00019, complete in this genome)
Step 1: Pyruvate => (S)-2-Acetolactate. (S)-2-Acetolactate + CO2 <=> 2 Pyruvate (R00226, EC 2.2.1.6). Catalysed by acetolactate synthase I/II/III large subunit: Desac_2532; acetolactate synthase I/III small subunit: Desac_2531.
Step 2: (S)-2-Acetolactate <=> 3-Hydroxy-3-methyl-2-oxobutanoic acid (R05071, EC 1.1.1.86). Catalysed by ketol-acid reductoisomerase: Desac_2529.
Step 3: 3-Hydroxy-3-methyl-2-oxobutanoic acid => (R)-2,3-Dihydroxy-3-methylbutanoate. (R)-2,3-Dihydroxy-3-methylbutanoate + NADP+ <=> 3-Hydroxy-3-methyl-2-oxobutanoic acid + NADPH + H+ (R04440, EC 1.1.1.86). Catalysed by ketol-acid reductoisomerase: Desac_2529.
Alternative to steps 2-3: (S)-2-Acetolactate => (R)-2,3-Dihydroxy-3-methylbutanoate. (R)-2,3-Dihydroxy-3-methylbutanoate + NADP+ <=> (S)-2-Acetolactate + NADPH + H+ (R04439, EC 1.1.1.86). Catalysed by ketol-acid reductoisomerase: Desac_2529.
Step 4: (R)-2,3-Dihydroxy-3-methylbutanoate => 3-Methyl-2-oxobutanoic acid. (R)-2,3-Dihydroxy-3-methylbutanoate <=> 3-Methyl-2-oxobutanoic acid + H2O (R04441, EC 4.2.1.9). Catalysed by dihydroxy-acid dehydratase: Desac_0484.
Step 5: 3-Methyl-2-oxobutanoic acid <=> L-Valine. L-Valine + 2-Oxoglutarate <=> 3-Methyl-2-oxobutanoic acid + L-Glutamate (R01214, EC 2.6.1.42). Catalysed by branched-chain amino acid aminotransferase: Desac_0224.
Step 6: New starting compound: 2-Oxobutanoate => (S)-2-Aceto-2-hydroxybutanoate. Pyruvate + 2-Oxobutanoate <=> (S)-2-Aceto-2-hydroxybutanoate + CO2 (R08648, EC 2.2.1.6). Catalysed by acetolactate synthase I/II/III large subunit: Desac_2532; acetolactate synthase I/III small subunit: Desac_2531.
Step 7: (S)-2-Aceto-2-hydroxybutanoate <=> (R)-3-Hydroxy-3-methyl-2-oxopentanoate (R05069, EC 1.1.1.86). Catalysed by ketol-acid reductoisomerase: Desac_2529.
Step 8: (R)-3-Hydroxy-3-methyl-2-oxopentanoate => (R)-2,3-Dihydroxy-3-methylpentanoate. (R)-2,3-Dihydroxy-3-methylpentanoate + NADP+ <=> (R)-3-Hydroxy-3-methyl-2-oxopentanoate + NADPH + H+ (R05068, EC 1.1.1.86). Catalysed by ketol-acid reductoisomerase: Desac_2529.
Step 9: (R)-2,3-Dihydroxy-3-methylpentanoate => (S)-3-Methyl-2-oxopentanoic acid. (R)-2,3-Dihydroxy-3-methylpentanoate <=> (S)-3-Methyl-2-oxopentanoic acid + H2O (R05070, EC 4.2.1.9). Catalysed by dihydroxy-acid dehydratase: Desac_0484.
Step 10: (S)-3-Methyl-2-oxopentanoic acid <=> L-Isoleucine. L-Isoleucine + 2-Oxoglutarate <=> (S)-3-Methyl-2-oxopentanoic acid + L-Glutamate (R02199, EC 2.6.1.42). Catalysed by branched-chain amino acid aminotransferase: Desac_0224.

## Lysine biosynthesis, DAP aminotransferase pathway, aspartate => lysine (module M00527, complete in this genome)
Step 1: L-Aspartate => 4-Phospho-L-aspartate. ATP + L-Aspartate <=> ADP + 4-Phospho-L-aspartate (R00480, EC 2.7.2.4). Catalysed by aspartate kinase: Desac_2333.
Step 2: 4-Phospho-L-aspartate => L-Aspartate 4-semialdehyde. L-Aspartate 4-semialdehyde + Orthophosphate + NADP+ <=> 4-Phospho-L-aspartate + NADPH + H+ (R02291, EC 1.2.1.11). Catalysed by aspartate-semialdehyde dehydrogenase: Desac_2923.
Step 3: L-Aspartate 4-semialdehyde => (2S,4S)-4-Hydroxy-2,3,4,5-tetrahydrodipicolinate. L-Aspartate 4-semialdehyde + Pyruvate <=> (2S,4S)-4-Hydroxy-2,3,4,5-tetrahydrodipicolinate + H2O (R10147, EC 4.3.3.7). Catalysed by 4-hydroxy-tetrahydrodipicolinate synthase: Desac_2489.
Step 4: (2S,4S)-4-Hydroxy-2,3,4,5-tetrahydrodipicolinate => 2,3,4,5-Tetrahydrodipicolinate. 2,3,4,5-Tetrahydrodipicolinate + NAD+ + H2O <=> (2S,4S)-4-Hydroxy-2,3,4,5-tetrahydrodipicolinate + NADH + H+ (R04198, EC 1.17.1.8). Catalysed by 4-hydroxy-tetrahydrodipicolinate reductase: Desac_2490. Alternatively: 2,3,4,5-Tetrahydrodipicolinate + NADP+ + H2O <=> (2S,4S)-4-Hydroxy-2,3,4,5-tetrahydrodipicolinate + NADPH + H+ (R04199, EC 1.17.1.8). Catalysed by 4-hydroxy-tetrahydrodipicolinate reductase: Desac_2490.
Step 5: 2,3,4,5-Tetrahydrodipicolinate => LL-2,6-Diaminoheptanedioate. LL-2,6-Diaminoheptanedioate + 2-Oxoglutarate <=> 2,3,4,5-Tetrahydrodipicolinate + L-Glutamate + H2O (R07613, EC 2.6.1.83). Catalysed by LL-diaminopimelate aminotransferase: Desac_2493.
Step 6: LL-2,6-Diaminoheptanedioate <=> meso-2,6-Diaminoheptanedioate (R02735, EC 5.1.1.7). Catalysed by diaminopimelate epimerase: Desac_2488.
Step 7: meso-2,6-Diaminoheptanedioate => L-Lysine. meso-2,6-Diaminoheptanedioate <=> L-Lysine + CO2 (R00451, EC 4.1.1.20). Catalysed by diaminopimelate decarboxylase: Desac_2487.

## Shikimate pathway, phosphoenolpyruvate + erythrose-4P => chorismate (module M00022, complete in this genome)
Step 1: Phosphoenolpyruvate + D-Erythrose 4-phosphate => 2-Dehydro-3-deoxy-D-arabino-heptonate 7-phosphate. Phosphoenolpyruvate + D-Erythrose 4-phosphate + H2O <=> 2-Dehydro-3-deoxy-D-arabino-heptonate 7-phosphate + Orthophosphate (R01826, EC 2.5.1.54). Catalysed by 3-deoxy-7-phosphoheptulonate synthase: Desac_0927.
Step 2: 2-Dehydro-3-deoxy-D-arabino-heptonate 7-phosphate => 3-Dehydroquinate. 2-Dehydro-3-deoxy-D-arabino-heptonate 7-phosphate <=> 3-Dehydroquinate + Orthophosphate (R03083, EC 4.2.3.4). Catalysed by 3-dehydroquinate synthase: Desac_0928.
Step 3: 3-Dehydroquinate => 3-Dehydroshikimate. 3-Dehydroquinate <=> 3-Dehydroshikimate + H2O (R03084, EC 4.2.1.10). Catalysed by 3-dehydroquinate dehydratase I: Desac_0649.
Step 4: 3-Dehydroshikimate => Shikimate. Shikimate + NADP+ <=> 3-Dehydroshikimate + NADPH + H+ (R02413, EC 1.1.1.25). Catalysed by shikimate dehydrogenase: Desac_0648.
Step 5: Shikimate => Shikimate 3-phosphate. ATP + Shikimate <=> ADP + Shikimate 3-phosphate (R02412, EC 2.7.1.71). Catalysed by shikimate kinase: Desac_2685.
Step 6: Shikimate 3-phosphate => 5-O-(1-Carboxyvinyl)-3-phosphoshikimate. Phosphoenolpyruvate + Shikimate 3-phosphate <=> Orthophosphate + 5-O-(1-Carboxyvinyl)-3-phosphoshikimate (R03460, EC 2.5.1.19). Catalysed by 3-phosphoshikimate 1-carboxyvinyltransferase: Desac_0647.
Step 7: 5-O-(1-Carboxyvinyl)-3-phosphoshikimate => Chorismate. 5-O-(1-Carboxyvinyl)-3-phosphoshikimate <=> Chorismate + Orthophosphate (R01714, EC 4.2.3.5). Catalysed by chorismate synthase: Desac_2686.

## Tryptophan biosynthesis, chorismate => tryptophan (module M00023, complete in this genome)
Step 1: Chorismate => Anthranilate. Chorismate + Ammonia <=> Anthranilate + Pyruvate + H2O (R00985, EC 4.1.3.27). Catalysed by anthranilate synthase component I: Desac_1832; anthranilate synthase component II: Desac_1831. Alternatively: Chorismate + L-Glutamine <=> Anthranilate + Pyruvate + L-Glutamate (R00986, EC 4.1.3.27). Catalysed by anthranilate synthase component I: Desac_1832; anthranilate synthase component II: Desac_1831.
Step 2: Anthranilate => N-(5-Phospho-D-ribosyl)anthranilate. N-(5-Phospho-D-ribosyl)anthranilate + Diphosphate <=> Anthranilate + 5-Phospho-alpha-D-ribose 1-diphosphate (R01073, EC 2.4.2.18). Catalysed by anthranilate phosphoribosyltransferase: Desac_2676, Desac_2702.
Step 3: N-(5-Phospho-D-ribosyl)anthranilate <=> 1-(2-Carboxyphenylamino)-1-deoxy-D-ribulose 5-phosphate (R03509, EC 5.3.1.24). Catalysed by phosphoribosylanthranilate isomerase: Desac_2679.
Step 4: 1-(2-Carboxyphenylamino)-1-deoxy-D-ribulose 5-phosphate => Indoleglycerol phosphate. 1-(2-Carboxyphenylamino)-1-deoxy-D-ribulose 5-phosphate <=> Indoleglycerol phosphate + CO2 + H2O (R03508, EC 4.1.1.48). Catalysed by indole-3-glycerol phosphate synthase: Desac_2677.
Step 5: Indoleglycerol phosphate => L-Tryptophan. L-Serine + Indoleglycerol phosphate <=> L-Tryptophan + D-Glyceraldehyde 3-phosphate + H2O (R02722, EC 4.2.1.20). Catalysed by tryptophan synthase alpha chain: Desac_2681; tryptophan synthase beta chain: Desac_2680; tryptophan synthase beta chain: Desac_0739.

## Glycolysis, core module involving three-carbon compounds (module M00002, complete in this genome)
Step 1: Glycerone phosphate <=> D-Glyceraldehyde 3-phosphate. D-Glyceraldehyde 3-phosphate <=> Glycerone phosphate (R01015, EC 5.3.1.1). Catalysed by triosephosphate isomerase (TIM): Desac_1975.
Step 2: D-Glyceraldehyde 3-phosphate <=> 3-Phospho-D-glyceroyl phosphate. D-Glyceraldehyde 3-phosphate + Orthophosphate + NAD+ <=> 3-Phospho-D-glyceroyl phosphate + NADH + H+ (R01061, EC 1.2.1.12). Catalysed by glyceraldehyde 3-phosphate dehydrogenase (phosphorylating): Desac_0671, Desac_1973.
Step 3: 3-Phospho-D-glyceroyl phosphate <=> 3-Phospho-D-glycerate. ATP + 3-Phospho-D-glycerate <=> ADP + 3-Phospho-D-glyceroyl phosphate (R01512, EC 2.7.2.3). Catalysed by phosphoglycerate kinase: Desac_1974.
Step 4: 3-Phospho-D-glycerate <=> 2-Phospho-D-glycerate. 2-Phospho-D-glycerate <=> 3-Phospho-D-glycerate (R01518, EC 5.4.2.11, 5.4.2.12). Catalysed by 2,3-bisphosphoglycerate-dependent phosphoglycerate mutase: Desac_2062; 2,3-bisphosphoglycerate-independent phosphoglycerate mutase: Desac_2027.
Step 5: 2-Phospho-D-glycerate <=> Phosphoenolpyruvate. 2-Phospho-D-glycerate <=> Phosphoenolpyruvate + H2O (R00658, EC 4.2.1.11). Catalysed by enolase 1/2/3: Desac_2750.
Step 6: Phosphoenolpyruvate => Pyruvate. ATP + Pyruvate <=> ADP + Phosphoenolpyruvate (R00200, EC 2.7.1.40). Catalysed by pyruvate kinase: Desac_0570.

## Ornithine biosynthesis, glutamate => ornithine (module M00028, complete in this genome)
Step 1: L-Glutamate => N-Acetyl-L-glutamate. Acetyl-CoA + L-Glutamate <=> CoA + N-Acetyl-L-glutamate (R00259, EC 2.3.1.1). Catalysed by amino-acid N-acetyltransferase: Desac_2737; glutamate N-acetyltransferase / amino-acid N-acetyltransferase: Desac_2740.
Step 2: N-Acetyl-L-glutamate => N-Acetyl-L-glutamate 5-phosphate. ATP + N-Acetyl-L-glutamate <=> ADP + N-Acetyl-L-glutamate 5-phosphate (R02649, EC 2.7.2.8). Catalysed by acetylglutamate kinase: Desac_2476.
Step 3: N-Acetyl-L-glutamate 5-phosphate => N-Acetyl-L-glutamate 5-semialdehyde. N-Acetyl-L-glutamate 5-semialdehyde + Orthophosphate + NADP+ <=> N-Acetyl-L-glutamate 5-phosphate + NADPH + H+ (R03443, EC 1.2.1.38). Catalysed by N-acetyl-gamma-glutamyl-phosphate reductase: Desac_0138.
Step 4: N-Acetyl-L-glutamate 5-semialdehyde => N-Acetylornithine. N-Acetylornithine + 2-Oxoglutarate <=> N-Acetyl-L-glutamate 5-semialdehyde + L-Glutamate (R02283, EC 2.6.1.11). Catalysed by acetylornithine/N-succinyldiaminopimelate aminotransferase: Desac_2477.
Step 5: N-Acetylornithine => L-Ornithine. N-Acetylornithine + L-Glutamate <=> L-Ornithine + N-Acetyl-L-glutamate (R02282, EC 2.3.1.35). Catalysed by glutamate N-acetyltransferase / amino-acid N-acetyltransferase: Desac_2740.

## Pentose phosphate pathway, non-oxidative phase, fructose-6P => ribose-5P (module M00007, complete in this genome)
Step 1: D-Fructose 6-phosphate + D-Glyceraldehyde 3-phosphate <=> D-Erythrose 4-phosphate + D-Xylulose 5-phosphate (R01067, EC 2.2.1.1). Catalysed by transketolase: Desac_1273.
Step 2: D-Erythrose 4-phosphate + D-Fructose 6-phosphate <=> Sedoheptulose 7-phosphate + D-Glyceraldehyde 3-phosphate. Sedoheptulose 7-phosphate + D-Glyceraldehyde 3-phosphate <=> D-Erythrose 4-phosphate + D-Fructose 6-phosphate (R08575, EC 2.2.1.2). Catalysed by transaldolase: Desac_2497.
Step 3: Sedoheptulose 7-phosphate + D-Glyceraldehyde 3-phosphate <=> D-Ribose 5-phosphate + D-Xylulose 5-phosphate (R01641, EC 2.2.1.1). Catalysed by transketolase: Desac_1273.
Step 4: D-Xylulose 5-phosphate <=> D-Ribulose 5-phosphate. D-Ribulose 5-phosphate <=> D-Xylulose 5-phosphate (R01529, EC 5.1.3.1). Catalysed by ribulose-phosphate 3-epimerase: Desac_2903.
Step 5: D-Ribulose 5-phosphate <=> D-Ribose 5-phosphate. D-Ribose 5-phosphate <=> D-Ribulose 5-phosphate (R01056, EC 5.3.1.6). Catalysed by ribose 5-phosphate isomerase B: Desac_0554.

## Citrate cycle, first carbon oxidation, oxaloacetate => 2-oxoglutarate (module M00010, complete in this genome)
Step 1: Oxaloacetate + Acetyl-CoA => Citrate. Citrate + CoA <=> Acetyl-CoA + H2O + Oxaloacetate (R00351, EC 2.3.3.3). Catalysed by citrate (Re)-synthase: Desac_0563.
Step 2: Citrate => Isocitrate. Citrate <=> cis-Aconitate + H2O (R01325, EC 4.2.1.3). Catalysed by aconitate hydratase: Desac_1531. Then: Isocitrate <=> cis-Aconitate + H2O (R01900, EC 4.2.1.3). Catalysed by aconitate hydratase: Desac_1531. Alternatively: Citrate <=> Isocitrate (R01324, EC 4.2.1.3). Catalysed by aconitate hydratase: Desac_1531.
Step 3: Isocitrate => 2-Oxoglutarate. Isocitrate + NADP+ <=> Oxalosuccinate + NADPH + H+ (R01899, EC 1.1.1.42). Catalysed by isocitrate dehydrogenase: Desac_1300. Then: Oxalosuccinate <=> 2-Oxoglutarate + CO2 (R00268, EC 1.1.1.42). Catalysed by isocitrate dehydrogenase: Desac_1300. Alternatively: Isocitrate + NADP+ <=> 2-Oxoglutarate + CO2 + NADPH + H+ (R00267, EC 1.1.1.42). Catalysed by isocitrate dehydrogenase: Desac_1300.

## Proline biosynthesis, glutamate => proline (module M00015, complete in this genome)
Step 1: L-Glutamate => L-Glutamyl 5-phosphate. ATP + L-Glutamate <=> ADP + L-Glutamyl 5-phosphate (R00239, EC 2.7.2.11). Catalysed by glutamate 5-kinase: Desac_1370.
Step 2: L-Glutamyl 5-phosphate => L-Glutamate 5-semialdehyde. L-Glutamate 5-semialdehyde + Orthophosphate + NADP+ <=> L-Glutamyl 5-phosphate + NADPH + H+ (R03313, EC 1.2.1.41). Catalysed by glutamate-5-semialdehyde dehydrogenase: Desac_1371.
Step 3: L-Glutamate 5-semialdehyde => (S)-1-Pyrroline-5-carboxylate. L-Glutamate 5-semialdehyde <=> (S)-1-Pyrroline-5-carboxylate + H2O (R03314). Non-enzymatic.
Step 4: (S)-1-Pyrroline-5-carboxylate => L-Proline. L-Proline + NADP+ <=> (S)-1-Pyrroline-5-carboxylate + NADPH + H+ (R01251, EC 1.5.1.2). Catalysed by pyrroline-5-carboxylate reductase: Desac_2156.

## Arginine biosynthesis, ornithine => arginine (module M00844, complete in this genome)
Step 1: Carbamoyl phosphate + L-Ornithine => L-Citrulline. Carbamoyl phosphate + L-Ornithine <=> Orthophosphate + L-Citrulline (R01398, EC 2.1.3.3). Catalysed by ornithine carbamoyltransferase: Desac_2478.
Step 2: L-Citrulline + L-Aspartate => N-(L-Arginino)succinate. ATP + L-Citrulline + L-Aspartate <=> AMP + Diphosphate + N-(L-Arginino)succinate (R01954, EC 6.3.4.5). Catalysed by argininosuccinate synthase: Desac_2482.
Step 3: N-(L-Arginino)succinate => L-Arginine + Fumarate. N-(L-Arginino)succinate <=> Fumarate + L-Arginine (R01086, EC 4.3.2.1). Catalysed by argininosuccinate lyase: Desac_2485.

## Lysine biosynthesis, succinyl-DAP pathway, aspartate => lysine (module M00016, partly present)
Step 1: L-Aspartate => 4-Phospho-L-aspartate. Reaction R00480 (Desac_2333), as in step 1 of module M00527.
Step 2: 4-Phospho-L-aspartate => L-Aspartate 4-semialdehyde. Reaction R02291 (Desac_2923), as in step 2 of module M00527.
Step 3: L-Aspartate 4-semialdehyde => (2S,4S)-4-Hydroxy-2,3,4,5-tetrahydrodipicolinate. Reaction R10147 (Desac_2489), as in step 3 of module M00527.
Step 4: (2S,4S)-4-Hydroxy-2,3,4,5-tetrahydrodipicolinate => 2,3,4,5-Tetrahydrodipicolinate. Reaction R04198 (Desac_2490), as in step 4 of module M00527. Alternatively: Reaction R04199 (Desac_2490), as in step 4 of module M00527.
Step 5: 2,3,4,5-Tetrahydrodipicolinate => N-Succinyl-2-L-amino-6-oxoheptanedioate. Reaction R04365.
Step 6: N-Succinyl-2-L-amino-6-oxoheptanedioate => N-Succinyl-LL-2,6-diaminoheptanedioate. N-Succinyl-LL-2,6-diaminoheptanedioate + 2-Oxoglutarate <=> N-Succinyl-2-L-amino-6-oxoheptanedioate + L-Glutamate (R04475, EC 2.6.1.17). Catalysed by acetylornithine/N-succinyldiaminopimelate aminotransferase: Desac_2477.
Step 7: N-Succinyl-LL-2,6-diaminoheptanedioate => LL-2,6-Diaminoheptanedioate. N-Succinyl-LL-2,6-diaminoheptanedioate + H2O <=> Succinate + LL-2,6-Diaminoheptanedioate (R02734, EC 3.5.1.18). Catalysed by succinyl-diaminopimelate desuccinylase: Desac_1600.
Step 8: LL-2,6-Diaminoheptanedioate => meso-2,6-Diaminoheptanedioate. Reaction R02735 (Desac_2488), as in step 6 of module M00527.
Step 9: meso-2,6-Diaminoheptanedioate => L-Lysine. Reaction R00451 (Desac_2487), as in step 7 of module M00527.

## Histidine biosynthesis, PRPP => histidine (module M00026, partly present)
Step 1: 5-Phospho-alpha-D-ribose 1-diphosphate => 1-(5-Phospho-D-ribosyl)-ATP. 1-(5-Phospho-D-ribosyl)-ATP + Diphosphate <=> ATP + 5-Phospho-alpha-D-ribose 1-diphosphate (R01071, EC 2.4.2.17). Catalysed by ATP phosphoribosyltransferase: Desac_1572.
Step 2: 1-(5-Phospho-D-ribosyl)-ATP => Phosphoribosyl-AMP. Reaction R04035.
Step 3: Phosphoribosyl-AMP => 5-(5-Phospho-D-ribosylaminoformimino)-1-(5-phosphoribosyl)-imidazole-4-carboxamide. Phosphoribosyl-AMP + H2O <=> 5-(5-Phospho-D-ribosylaminoformimino)-1-(5-phosphoribosyl)-imidazole-4-carboxamide (R04037, EC 3.5.4.19). Catalysed by phosphoribosyl-AMP cyclohydrolase: Desac_1571.
Step 4: 5-(5-Phospho-D-ribosylaminoformimino)-1-(5-phosphoribosyl)-imidazole-4-carboxamide <=> N-(5'-Phospho-D-1'-ribulosylformimino)-5-amino-1-(5''-phospho-D-ribosyl)-4-imidazolecarboxamide (R04640, EC 5.3.1.16). Catalysed by phosphoribosylformimino-5-aminoimidazole carboxamide ribotide isomerase: Desac_2262.
Step 5: N-(5'-Phospho-D-1'-ribulosylformimino)-5-amino-1-(5''-phospho-D-ribosyl)-4-imidazolecarboxamide => D-erythro-1-(Imidazol-4-yl)glycerol 3-phosphate. N-(5'-Phospho-D-1'-ribulosylformimino)-5-amino-1-(5''-phospho-D-ribosyl)-4-imidazolecarboxamide + L-Glutamine <=> D-erythro-1-(Imidazol-4-yl)glycerol 3-phosphate + 1-(5'-Phosphoribosyl)-5-amino-4-imidazolecarboxamide + L-Glutamate (R04558, EC 4.3.2.10). Catalysed by imidazole glycerol-phosphate synthase subunit HisF: Desac_0292, Desac_1884, Desac_2517; imidazole glycerol-phosphate synthase subunit HisH: Desac_0291, Desac_1883.
Step 6: D-erythro-1-(Imidazol-4-yl)glycerol 3-phosphate => 3-(Imidazol-4-yl)-2-oxopropyl phosphate. D-erythro-1-(Imidazol-4-yl)glycerol 3-phosphate <=> 3-(Imidazol-4-yl)-2-oxopropyl phosphate + H2O (R03457, EC 4.2.1.19). Catalysed by imidazoleglycerol-phosphate dehydratase: Desac_2811.
Step 7: 3-(Imidazol-4-yl)-2-oxopropyl phosphate => L-Histidinol phosphate. L-Histidinol phosphate + 2-Oxoglutarate <=> 3-(Imidazol-4-yl)-2-oxopropyl phosphate + L-Glutamate (R03243, EC 2.6.1.9). Catalysed by histidinol-phosphate aminotransferase: Desac_0022.
Step 8: L-Histidinol phosphate => L-Histidinol. Reaction R03013.
Step 9: L-Histidinol => L-Histidinal. L-Histidinol + NAD+ <=> L-Histidinal + NADH + H+ (R03012, EC 1.1.1.23). Catalysed by histidinol dehydrogenase: Desac_1416.
Step 10: L-Histidinal => L-Histidine. L-Histidinal + H2O + NAD+ <=> L-Histidine + NADH + H+ (R01163, EC 1.1.1.23). Catalysed by histidinol dehydrogenase: Desac_1416.

## Threonine biosynthesis, aspartate => homoserine => threonine (module M00018, partly present)
Step 1: L-Aspartate => 4-Phospho-L-aspartate. Reaction R00480 (Desac_2333), as in step 1 of module M00527.
Step 2: 4-Phospho-L-aspartate => L-Aspartate 4-semialdehyde. Reaction R02291 (Desac_2923), as in step 2 of module M00527.
Step 3: L-Aspartate 4-semialdehyde => L-Homoserine. L-Homoserine + NAD+ <=> L-Aspartate 4-semialdehyde + NADH + H+ (R01773, EC 1.1.1.3). Catalysed by homoserine dehydrogenase: Desac_2028. Alternatively: L-Homoserine + NADP+ <=> L-Aspartate 4-semialdehyde + NADPH + H+ (R01775, EC 1.1.1.3). Catalysed by homoserine dehydrogenase: Desac_2028.
Step 4: L-Homoserine => O-Phospho-L-homoserine. Reaction R01771.
Step 5: O-Phospho-L-homoserine => L-Threonine. O-Phospho-L-homoserine + H2O <=> L-Threonine + Orthophosphate (R01466, EC 4.2.3.1). Catalysed by threonine synthase: Desac_0331.

## Formaldehyde assimilation, ribulose monophosphate pathway (module M00345, partly present)
Step 1: D-Ribulose 5-phosphate + Formaldehyde <=> D-arabino-Hex-3-ulose 6-phosphate (R05338, EC 4.1.2.43). Catalysed by 3-hexulose-6-phosphate synthase / 6-phospho-3-hexuloisomerase: Desac_1176.
Step 2: D-arabino-Hex-3-ulose 6-phosphate <=> D-Fructose 6-phosphate (R05339, EC 5.3.1.27). Catalysed by 6-phospho-3-hexuloisomerase: Desac_1177; 3-hexulose-6-phosphate synthase / 6-phospho-3-hexuloisomerase: Desac_1176.
Step 3: D-Fructose 6-phosphate <=> D-Fructose 1,6-bisphosphate. ATP + D-Fructose 6-phosphate <=> ADP + D-Fructose 1,6-bisphosphate (R00756, EC 2.7.1.11). Catalysed by 6-phosphofructokinase 1: Desac_2907.
Step 4: D-Fructose 1,6-bisphosphate <=> D-Glyceraldehyde 3-phosphate. D-Fructose 1,6-bisphosphate <=> Glycerone phosphate + D-Glyceraldehyde 3-phosphate (R01068, EC 4.1.2.13). Catalysed by fructose 1,6-bisphosphate aldolase/phosphatase: Desac_2117; fructose-bisphosphate aldolase, class I: Desac_1262; fructose-bisphosphate aldolase / 2-amino-3,7-dideoxy-D-threo-hept-6-ulosonate synthase: Desac_0652.

## Tyrosine biosynthesis, chorismate => HPP => tyrosine (module M00025, partly present)
Step 1: Chorismate <=> Prephenate (R01715, EC 5.4.99.5). Catalysed by chorismate mutase / prephenate dehydratase: Desac_0650.
Step 2: Prephenate => 3-(4-Hydroxyphenyl)pyruvate. Prephenate + NAD+ <=> 3-(4-Hydroxyphenyl)pyruvate + CO2 + NADH + H+ (R01728, EC 1.3.1.12). Catalysed by prephenate dehydrogenase: Desac_2687.
Step 3: 3-(4-Hydroxyphenyl)pyruvate => L-Tyrosine. L-Tyrosine + 2-Oxoglutarate <=> 3-(4-Hydroxyphenyl)pyruvate + L-Glutamate (R00734, EC 2.6.1.1, 2.6.1.9). Catalysed by aspartate aminotransferase: Desac_2427; histidinol-phosphate aminotransferase: Desac_0022; aspartate aminotransferase: Desac_0380.

## Isoleucine biosynthesis, pyruvate => 2-oxobutanoate (module M00535, partly present)
Step 1: Pyruvate => (R)-2-Methylmalate. Reaction R07399.
Step 2: (R)-2-Methylmalate => 2-Methylmaleate. (R)-2-Methylmalate <=> 2-Methylmaleate + H2O (R03896, EC 4.2.1.35). Catalysed by 3-isopropylmalate/(R)-2-methylmalate dehydratase large subunit: Desac_2525; 3-isopropylmalate/(R)-2-methylmalate dehydratase small subunit: Desac_2921.
Step 3: 2-Methylmaleate => D-erythro-3-Methylmalate. 2-Methylmaleate + H2O <=> D-erythro-3-Methylmalate (R03898, EC 4.2.1.35). Catalysed by 3-isopropylmalate/(R)-2-methylmalate dehydratase large subunit: Desac_2525; 3-isopropylmalate/(R)-2-methylmalate dehydratase small subunit: Desac_2921.
Step 4: D-erythro-3-Methylmalate => 2-Oxobutanoate. 2-Oxobutanoate + CO2 + NADH + H+ <=> D-erythro-3-Methylmalate + NAD+ (R00994, EC 1.1.1.85). Catalysed by 3-isopropylmalate dehydrogenase: Desac_2922.

## Serine biosynthesis, glycerate-3P => serine (module M00020, partly present)
Step 1: 3-Phospho-D-glycerate <=> 3-Phosphonooxypyruvate. 3-Phospho-D-glycerate + NAD+ <=> 3-Phosphonooxypyruvate + NADH + H+ (R01513, EC 1.1.1.95). Catalysed by D-3-phosphoglycerate dehydrogenase / 2-oxoglutarate reductase: Desac_1278.
Step 2: 3-Phosphonooxypyruvate <=> O-Phospho-L-serine. Reaction R04173.
Step 3: O-Phospho-L-serine => L-Serine. O-Phospho-L-serine + H2O <=> L-Serine + Orthophosphate (R00582, EC 3.1.3.3). Catalysed by phosphoserine phosphatase: Desac_2759.

## Further reactions
L-Threonine => 2-Oxobutanoate. L-Threonine <=> 2-Oxobutanoate + Ammonia (R00996, EC 4.3.1.19). Catalysed by threonine dehydratase: Desac_0938.
L-Methionine => S-Adenosyl-L-methionine. Orthophosphate + Diphosphate + S-Adenosyl-L-methionine <=> ATP + L-Methionine + H2O (R00177, EC 2.5.1.6). Catalysed by S-adenosylmethionine synthetase: Desac_0208, Desac_1395.
S-Adenosyl-L-homocysteine => S-Ribosyl-L-homocysteine. S-Adenosyl-L-homocysteine + H2O <=> S-Ribosyl-L-homocysteine + Adenine (R00194, EC 3.2.2.9). Catalysed by adenosylhomocysteine nucleosidase: Desac_1138.
Prephenate => Phenylpyruvate. Prephenate <=> Phenylpyruvate + H2O + CO2 (R01373, EC 4.2.1.51). Catalysed by chorismate mutase / prephenate dehydratase: Desac_0650.
Phenylpyruvate => L-Phenylalanine. L-Phenylalanine + 2-Oxoglutarate <=> Phenylpyruvate + L-Glutamate (R00694, EC 2.6.1.1, 2.6.1.9). Catalysed by aspartate aminotransferase: Desac_2427; histidinol-phosphate aminotransferase: Desac_0022; aspartate aminotransferase: Desac_0380.
L-Arogenate => L-Phenylalanine. L-Arogenate <=> L-Phenylalanine + H2O + CO2 (R00691, EC 4.2.1.51). Catalysed by chorismate mutase / prephenate dehydratase: Desac_0650.
D-Ribose 5-phosphate => 5-Phospho-alpha-D-ribose 1-diphosphate. ATP + D-Ribose 5-phosphate <=> AMP + 5-Phospho-alpha-D-ribose 1-diphosphate (R01049, EC 2.7.6.1). Catalysed by ribose-phosphate pyrophosphokinase: Desac_1281, Desac_1859.
Pyruvate => Oxaloacetate. ATP + Pyruvate + HCO3- <=> ADP + Orthophosphate + Oxaloacetate (R00344, EC 6.4.1.1). Catalysed by pyruvate carboxylase subunit A: Desac_1614; pyruvate carboxylase subunit B: Desac_1615, Desac_2816.
3-Methyl-2-oxobutanoic acid => alpha-Isopropylmalate. alpha-Isopropylmalate + CoA <=> Acetyl-CoA + 3-Methyl-2-oxobutanoic acid + H2O (R01213, EC 2.3.3.13). Catalysed by 2-isopropylmalate synthase: Desac_2332, Desac_2526.
alpha-Isopropylmalate => (2R,3S)-3-Isopropylmalate. (2R,3S)-3-Isopropylmalate <=> alpha-Isopropylmalate (R10170, EC 4.2.1.33). Catalysed by 3-isopropylmalate/(R)-2-methylmalate dehydratase large subunit: Desac_2525; 3-isopropylmalate/(R)-2-methylmalate dehydratase small subunit: Desac_2921.
(2R,3S)-3-Isopropylmalate => 4-Methyl-2-oxopentanoate. (2R,3S)-3-Isopropylmalate + NAD+ <=> 4-Methyl-2-oxopentanoate + CO2 + NADH + H+ (R10052, EC 1.1.1.85). Catalysed by 3-isopropylmalate dehydrogenase: Desac_2922.
L-Aspartate <=> Oxaloacetate. L-Aspartate + 2-Oxoglutarate <=> Oxaloacetate + L-Glutamate (R00355, EC 2.6.1.1). Catalysed by aspartate aminotransferase: Desac_2427; aspartate aminotransferase: Desac_0380.
L-Aspartate => L-Asparagine. ATP + L-Aspartate + L-Glutamine + H2O <=> AMP + Diphosphate + L-Asparagine + L-Glutamate (R00578, EC 6.3.5.4). Catalysed by asparagine synthase (glutamine-hydrolysing): Desac_0932, Desac_1335, Desac_1664, Desac_2664.
L-Glutamate => L-Glutamine. ATP + L-Glutamate + Ammonia <=> ADP + Orthophosphate + L-Glutamine (R00253, EC 6.3.1.2). Catalysed by glutamine synthetase: Desac_1040.
L-Glutamine => L-Glutamate. 2 L-Glutamate + NADP+ <=> L-Glutamine + 2-Oxoglutarate + NADPH + H+ (R00114, EC 1.4.1.13). Catalysed by glutamate synthase (NADPH) small chain: Desac_0151.
Glycine <=> L-Serine. 5,10-Methylenetetrahydrofolate + Glycine + H2O <=> Tetrahydrofolate + L-Serine (R00945, EC 2.1.2.1). Catalysed by glycine hydroxymethyltransferase: Desac_0555.
L-Serine => Pyruvate. L-Serine <=> Pyruvate + Ammonia (R00220, EC 4.3.1.19). Catalysed by threonine dehydratase: Desac_0938.
(S)-1-Pyrroline-5-carboxylate => L-Proline. L-Proline + NAD+ <=> (S)-1-Pyrroline-5-carboxylate + NADH + H+ (R01248, EC 1.5.1.2). Catalysed by pyrroline-5-carboxylate reductase: Desac_2156.
L-Histidinol => L-Histidine. L-Histidinol + 2 NAD+ + H2O <=> L-Histidine + 2 NADH + 2 H+ (R01158, EC 1.1.1.23). Catalysed by histidinol dehydrogenase: Desac_1416.
L-Leucine <=> 4-Methyl-2-oxopentanoate. L-Leucine + 2-Oxoglutarate <=> 4-Methyl-2-oxopentanoate + L-Glutamate (R01090, EC 2.6.1.42). Catalysed by branched-chain amino acid aminotransferase: Desac_0224.

## Modules complete in this genome
Lysine biosynthesis, DAP aminotransferase pathway, aspartate => lysine (M00527)
Valine/isoleucine biosynthesis, pyruvate => valine / 2-oxobutanoate => isoleucine (M00019)
Shikimate pathway, phosphoenolpyruvate + erythrose-4P => chorismate (M00022)
Tryptophan biosynthesis, chorismate => tryptophan (M00023)
Ornithine biosynthesis, glutamate => ornithine (M00028)
Citrate cycle, first carbon oxidation, oxaloacetate => 2-oxoglutarate (M00010)
Glycolysis, core module involving three-carbon compounds (M00002)
PRPP biosynthesis, ribose-5P => PRPP (M00005)
Pentose phosphate pathway, non-oxidative phase, fructose-6P => ribose-5P (M00007)
Proline biosynthesis, glutamate => proline (M00015)
Isoleucine biosynthesis, threonine => 2-oxobutanoate => isoleucine (M00570)
Leucine biosynthesis, 2-oxoisovalerate => 2-oxoisocaproate (M00432)
Arginine biosynthesis, ornithine => arginine (M00844)
